Arginine and proline metabolism in Taylorella equigenitalis ATCC 35865
Subsystem of Path2Models BMID000000142776, a genome-scale metabolic model of Taylorella equigenitalis ATCC 35865. It holds 25 reactions and 13 genes.
The model assigns no subsystems; reactions are grouped by the KEGG pathway of their KEGG reaction, so a group may be only a fragment of its pathway. Arrows are two-way because the pipeline did not curate directions.

- L-argininium(1+) + fumarate(2-) ⇌ (N(omega)-L-arginino)succinate(1-) in the intracellular. 2-(Nomega-L-arginino)succinate arginine-lyase (fumarate-forming) (EC 4.3.2.1), encoded by KUI_0850. KEGG R01086.
- H(+) + diphosphate(3-) + AMP + (N(omega)-L-arginino)succinate(1-) ⇌ L-citrulline zwitterion + ATP + L-aspartate(1-) in the intracellular. L-Citrulline:L-aspartate ligase (AMP-forming) (EC 6.3.4.5), encoded by KUI_0759. KEGG R01954.
- H(+) + L-glutamine zwitterion + ADP + phosphate ⇌ NH4(+) + ATP + L-glutamate in the intracellular. L-Glutamate:ammonia ligase (ADP-forming) (EC 6.3.1.2), encoded by KUI_1067. KEGG R00253.
- H2O + NADP(+) + L-glutamate ⇌ H(+) + NH4(+) + 2-oxoglutarate + NADPH in the intracellular. L-Glutamate:NADP+ oxidoreductase (deaminating) (EC 1.4.1.13, 1.4.1.2, 1.4.1.3, 1.4.1.4), encoded by KUI_1183. KEGG R00248.
- H2O + NAD(+) + L-glutamate ⇌ H(+) + NADH(2-) + NH4(+) + 2-oxoglutarate in the intracellular. L-glutamate:NAD+ oxidoreductase (deaminating) (EC 1.4.1.2, 1.4.1.3, 1.4.1.4), encoded by KUI_1183. KEGG R00243.
- 2-oxoglutarate + 4-hydroxy-L-glutamate(1-) ⇌ L-glutamate + D-4-hydroxy-2-oxoglutarate in the intracellular. L-erythro-4-hydroxyglutamate:2-oxoglutarate aminotransferase (EC 2.6.1.1, 2.6.1.23), encoded by KUI_0058. KEGG R05052.
- 4-hydroxy-L-glutamate(1-) + oxaloacetate ⇌ D-4-hydroxy-2-oxoglutarate + D-aspartate(1-) in the intracellular. D-Aspartate:2-oxoglutarate aminotransferase (EC 2.6.1.21), encoded by KUI_0058. KEGG R05053.
- 2 H2O + (S)-1-pyrroline-5-carboxylate + NAD(+) ⇌ H(+) + NADH(2-) + L-glutamate in the intracellular. (S)-1-pyrroline-5-carboxylate:NAD+ oxidoreductase (EC 1.5.1.-, 1.5.1.12), encoded by KUI_0395. KEGG R00707.
- 2 H2O + (S)-1-pyrroline-5-carboxylate + NADP(+) ⇌ H(+) + NADPH + L-glutamate in the intracellular. (S)-1-pyrroline-5-carboxylate:NADP+ oxidoreductase (EC 1.5.1.12), encoded by KUI_0395. KEGG R00708.
- H2O + L-glutamic 5-semialdehyde zwitterion + NAD(+) ⇌ 2 H(+) + NADH(2-) + L-glutamate in the intracellular. L-Glutamate 5-semialdehyde:NAD+ oxidoreductase (EC 1.5.1.12), encoded by KUI_0395. KEGG R00245.
- H2O + L-glutamine zwitterion ⇌ NH4(+) + L-glutamate in the intracellular. L-Glutamine amidohydrolase (EC 1.4.1.13, 1.4.7.1, 3.5.1.2, 3.5.1.38, 4.3.3.6, 6.3.5.4, 6.3.5.5), encoded by KUI_1067. KEGG R00256.
- L-ornithinium(1+) ⇌ L-proline + NH4(+) in the intracellular. L-ornithine ammonia-lyase (cyclizing; L-proline-forming) (EC 4.3.1.12), encoded by KUI_0789 or KUI_1016. KEGG R00671.
- H(+) + H(+) + NADH(2-) + (S)-1-pyrroline-5-carboxylate ⇌ L-proline + NAD(+) in the intracellular. L-Proline:NAD+ 5-oxidoreductase (EC 1.5.1.2, 1.5.99.8), encoded by KUI_0771 or KUI_0395. KEGG R01248.
- H(+) + H(+) + NADH(2-) + 1-pyrroline-3-hydroxy-5-carboxylate ⇌ NAD(+) + trans-4-hydroxy-L-proline zwitterion in the intracellular. trans-4-Hydroxy-L-proline:NAD+ 5-oxidoreductase (EC 1.5.1.12, 1.5.1.2), encoded by KUI_0771. KEGG R03291.
- H(+) + H(+) + NADPH + 1-pyrroline-3-hydroxy-5-carboxylate ⇌ NADP(+) + trans-4-hydroxy-L-proline zwitterion in the intracellular. trans-4-Hydroxy-L-proline:NADP+ 5-oxidoreductase (EC 1.5.1.12, 1.5.1.2), encoded by KUI_0771. KEGG R03293.
- H(+) + FADH2 + 1-pyrroline-3-hydroxy-5-carboxylate ⇌ trans-4-hydroxy-L-proline zwitterion + FAD in the intracellular. trans-4-Hydroxy-L-proline:(acceptor) oxidoreductase (EC 1.5.-.-, 1.5.1.12, 1.5.99.8), encoded by KUI_0771. KEGG R03295.
- H(+) + N-acetyl-L-gamma-glutamyl phosphate(3-) + NADPH ⇌ 2-acetamido-5-oxopentanoate + NADP(+) + phosphate in the intracellular. N-acetyl-L-glutamate-5-semialdehyde:NADP+ 5-oxidoreductase (phosphrylating) (EC 1.2.1.38), encoded by KUI_1583. KEGG R03443.
- 2 H(+) + (S)-1-pyrroline-5-carboxylate + NADPH ⇌ L-proline + NADP(+) in the intracellular. L-Proline:NADP+ 5-oxidoreductase (EC 1.5.1.2), encoded by KUI_0771 or KUI_0395. KEGG R01251.
- 2 H2O + NADP(+) + 1-pyrroline-3-hydroxy-5-carboxylate ⇌ H(+) + 4-hydroxy-L-glutamate(1-) + NADPH in the intracellular. L-1-Pyrroline-3-hydroxy-5-carboxylate:NADP+ oxidoreductase (EC 1.5.1.12), encoded by KUI_0395. KEGG R04445.
- 2 H2O + NAD(+) + 1-pyrroline-3-hydroxy-5-carboxylate ⇌ H(+) + NADH(2-) + 4-hydroxy-L-glutamate(1-) in the intracellular. L-1-Pyrroline-3-hydroxy-5-carboxylate:NAD+ oxidoreductase (EC 1.5.1.-, 1.5.1.12), encoded by KUI_0395. KEGG R04444.
- H2O + L-4-hydroxyglutamate semialdehyde + NAD(+) ⇌ 2 H(+) + NADH(2-) + 4-hydroxy-L-glutamate(1-) in the intracellular. L-erythro-4-Hydroxyglutamate:NAD+ oxidoreductase (EC 1.5.1.12, 1.5.99.8), encoded by KUI_0395. KEGG R05051.
- H(+) + AH2 + (S)-1-pyrroline-5-carboxylate ⇌ L-proline + an oxidized electron acceptor in the intracellular. L-proline:(acceptor) oxidoreductase (EC 1.5.99.8), encoded by KUI_0395 or KUI_0771. KEGG R01253.
- H2O + L-argininium(1+) ⇌ L-ornithinium(1+) + urea in the intracellular. L-Arginine amidinohydrolase (EC 3.5.3.1), encoded by KUI_1586. KEGG R00551.
- ATP + N-acetyl-L-glutamate(2-) ⇌ N-acetyl-L-gamma-glutamyl phosphate(3-) + ADP in the intracellular. ATP:N-acetyl-L-glutamate 5-phosphotransferase (EC 2.7.2.8), encoded by KUI_1581. KEGG R02649.
- H(+) + L-argininium(1+) ⇌ CO(2) + agmatinium(2+) in the intracellular. L-arginine carboxy-lyase (agmatine-forming) (EC 4.1.1.19), encoded by KUI_1442. KEGG R00566.

Genes: KUI_0759, KUI_0850, KUI_1183, KUI_1067, KUI_0395, KUI_1586, KUI_1581, KUI_1583, KUI_0771, KUI_0058, KUI_1442, KUI_0789, KUI_1016